Drug metabolism in Enterococcus faecium E2560
Subsystem of AGORA2 Enterococcus faecium E2560, a genome-scale metabolic model of Enterococcus faecium E2560, version 2.01. It holds 4 reactions and 2 genes.

1. Chloramphenicol Microbiota nitroreduction
   Chloramphenicol + H+ + NADPH ⇌ H2O + NADP+ + Nitrosochloramphenicol  (cytosol)
   Genes: 1138933.3.2549.peg

2. Clonazepam Microbiota nitroreduction
   Clonazepam + 3 H+ + 3 NADPH ⇌ 7-Aminoclonazepam + 2 H2O + 3 NADP+  (cytosol)
   Genes: 1138933.3.2549.peg

3. Cytidine Deaminase (Gemcitabine)
   Gemcitabine + H2O + H+ → 2,2-Difluorodeoxyuridine + Ammonium  (cytosol)
   Genes: 1138933.3.2431.peg

4. Nitrazepam Microbiota nitroreduction
   3 H+ + 3 NADPH + Nitrazepam, Benzalin, Neozepam ⇌ 7-Amino Nitrozepam + 2 H2O + 3 NADP+  (cytosol)
   Genes: 1138933.3.2549.peg